# Tryptophan metabolism - Salmonella enterica subsp. enterica serovar Typhi Ty2
KEGG pathway stt00380
Organism: Salmonella enterica subsp. enterica serovar Typhi Ty2 (Prokaryotes > Bacteria > Enterobacteria > Salmonella)
The steps and any description are KEGG's general ones. This genome's genes are matched to them by orthology.
Class: Metabolism > Amino acid metabolism

Reactions
- 3-Hydroxyanthranilate => Cinnavalininate. 2 3-Hydroxyanthranilate + 4 Oxygen <=> Cinnavalininate + 2 Superoxide + 2 Hydrogen peroxide + 2 H+ (R02670, EC 1.11.1.21, 1.11.1.6). Catalysed by catalase: katE (t1198); catalase-peroxidase: katG (t3510).
- Indolepyruvate => Indole-3-acetaldehyde. Indolepyruvate <=> Indole-3-acetaldehyde + CO2 (R01974, EC 4.1.1.74). Catalysed by indolepyruvate decarboxylase: t0452.
- 2-Oxoadipate => Glutaryl-CoA. 2-Oxoadipate + CoA + NAD+ <=> Glutaryl-CoA + CO2 + NADH + H+ (R01933, EC 1.2.1.-). Catalysed by dihydrolipoyl dehydrogenase: lpdA (t0160); 2-oxoglutarate dehydrogenase E2 component (dihydrolipoamide succinyltransferase): sucB (t2139).
- Crotonoyl-CoA => (S)-3-Hydroxybutanoyl-CoA. (S)-3-Hydroxybutanoyl-CoA <=> Crotonoyl-CoA + H2O (R03026, EC 4.2.1.17). Catalysed by 3-hydroxyacyl-CoA dehydrogenase / enoyl-CoA hydratase / 3-hydroxybutyryl-CoA epimerase: t0476; 3-hydroxyacyl-CoA dehydrogenase / enoyl-CoA hydratase / 3-hydroxybutyryl-CoA epimerase / enoyl-CoA isomerase: fadB (t3315).
- (S)-3-Hydroxybutanoyl-CoA => Acetoacetyl-CoA. (S)-3-Hydroxybutanoyl-CoA + NAD+ <=> Acetoacetyl-CoA + NADH + H+ (R01975, EC 1.1.1.35). Catalysed by 3-hydroxyacyl-CoA dehydrogenase / enoyl-CoA hydratase / 3-hydroxybutyryl-CoA epimerase: t0476; 3-hydroxyacyl-CoA dehydrogenase / enoyl-CoA hydratase / 3-hydroxybutyryl-CoA epimerase / enoyl-CoA isomerase: fadB.
- Acetoacetyl-CoA => Acetyl-CoA. 2 Acetyl-CoA <=> CoA + Acetoacetyl-CoA (R00238, EC 2.3.1.9). Catalysed by acetyl-CoA C-acetyltransferase: yqeF (t2929).

Compounds on the reference map, across all species
Acetyl-CoA; L-Tryptophan; Anthranilate; 2-Oxoadipate; L-Kynurenine; Indolepyruvate; Acetoacetyl-CoA; Tryptamine; Indole; Glutaryl-CoA; 3-Hydroxyanthranilate; Indole-3-acetaldehyde; 5-Hydroxy-L-tryptophan; Serotonin; Crotonoyl-CoA; Indole-3-acetate; Indole-3-ethanol; N-Acetylserotonin; 7,8-Dihydroxykynurenate; (S)-3-Hydroxybutanoyl-CoA; 7,8-Dihydro-7,8-dihydroxykynurenate; 4-(2-Aminophenyl)-2,4-dioxobutanoate; Melatonin; 4-Hydroxy-2-quinolinecarboxylic acid; 2-Aminophenol; 2-Aminophenoxazin-3-one; N-Acetylisatin; 2-Aminomuconate; N-Acetylindoxyl; Xanthurenic acid; (Indol-3-yl)acetamide; L-Formylkynurenine; 2,3-Dihydroxyindole; Indole-3-acetaldehyde oxime; 3-Indoleacetonitrile; 3-Hydroxy-L-kynurenine; (Indol-3-yl)glycolaldehyde; gamma-Oxalocrotonate; 2-Formylaminobenzaldehyde; Quinolinate; 2-Aminomuconate semialdehyde; 2-Amino-3-carboxymuconate semialdehyde; 5-Hydroxyindoleacetaldehyde; 5-Hydroxyindoleacetate; 3-Hydroxykynurenamine; 4,8-Dihydroxyquinoline; 5-Hydroxykynurenamine; 4,6-Dihydroxyquinoline; Cinnavalininate; 5-(3'-Carboxy-3'-oxopropenyl)-4,6-dihydroxypicolinate; Formyl-N-acetyl-5-methoxykynurenamine; 6-Hydroxymelatonin; 3-Methylindolepyruvate; 4-(2-Amino-3-hydroxyphenyl)-2,4-dioxobutanoate; 5-Hydroxyindolepyruvate; Formyl-5-hydroxykynurenamine; 5-Hydroxy-N-formylkynurenine; 5-Hydroxykynurenine; 4-(2-Amino-5-hydroxyphenyl)-2,4-dioxobutanoate; Formylanthranilate; 5-(2'-Formylethyl)-4,6-dihydroxypicolinate; 5-(2'-Carboxyethyl)-4,6-dihydroxypicolinate; 5-(3'-Carboxy-3'-oxopropyl)-4,6-dihydroxypicolinate; Indoxyl; 5-Methoxytryptamine; 5-Methoxyindoleacetate; 6-Hydroxykynurenate; 8-Methoxykynurenate; 3-Methoxyanthranilate; 5-Hydroxyindoleacetylglycine; 3-Methyldioxyindole; 2-Formaminobenzoylacetate; Glucobrassicin; N-Methylserotonin; N-Methyltryptamine; Skatole; Picolinic acid; Indolylmethylthiohydroximate; Indolylmethyl-desulfoglucosinolate; S-(Indolylmethylthiohydroximoyl)-L-cysteine; N-Hydroxyl-tryptamine; (R)-(Indol-3-yl)lactate; 2-Oxoindole-3-acetate; Didemethylasterriquinone D

Related pathways
- Glycolysis / Gluconeogenesis; Benzoate degradation; Phenylalanine, tyrosine and tryptophan biosynthesis; Aminobenzoate degradation; Nicotinate and nicotinamide metabolism
